One subsystem of Path2Models BMID000000140609, a genome-scale metabolic model of Corynebacterium kroppenstedtii (strain DSM 44385 / CCUG 35717): 27 reactions and 25 genes.
The model assigns no subsystems; reactions are grouped by the KEGG pathway of their KEGG reaction, so a group may be only a fragment of its pathway. Arrows are two-way because the pipeline did not curate directions.

- H(+) + (6R)-5,10-methylenetetrahydrofolate + dUMP + NADPH ⇌ dTMP + NADP(+) + (6S)-5,6,7,8-tetrahydrofolate in the intracellular. 5,10-methylenetetrahydrofolate,NADPH:dUMP C-methyltransferase (EC 2.1.1.148), encoded by thyX or MetaCyc_GI7D_1116_MONOMER. KEGG R06613.
- (6R)-5,10-methylenetetrahydrofolate + dUMP ⇌ dTMP + dihydrofolate(2-) in the intracellular. 5,10-Methylenetetrahydrofolate:dUMP C-methyltransferase (EC 2.1.1.45), encoded by CKROP_RS02270 or MetaCyc_GI7D_461_MONOMER or MetaCyc_GI7D_462_MONOMER. KEGG R02101.
- H(+) + NADH(2-) + dihydrofolate(2-) ⇌ (6S)-5,6,7,8-tetrahydrofolate + NAD(+) in the intracellular. 5,6,7,8-tetrahydrofolate:NAD+ oxidoreductase (EC 1.5.1.3), encoded by CKROP_RS02265. KEGG R00936.
- H(+) + NADH(2-) + folate ⇌ dihydrofolate(2-) + NAD(+) in the intracellular. dihydrofolate:NAD+ oxidoreductase (EC 1.5.1.3), encoded by CKROP_RS02265. KEGG R02235.
- H(+) + dihydrofolate(2-) + NADPH ⇌ NADP(+) + (6S)-5,6,7,8-tetrahydrofolate in the intracellular. 5,6,7,8-tetrahydrofolate:NADP+ oxidoreductase (EC 1.5.1.3), encoded by CKROP_RS02265 or MetaCyc_GI7D_461_MONOMER. KEGG R00939.
- H(+) + NADPH + folate ⇌ dihydrofolate(2-) + NADP(+) in the intracellular. dihydrofolate:NADP+ oxidoreductase (EC 1.5.1.3), encoded by CKROP_RS02265. KEGG R02236.
- H(+) + (6R)-5,10-methylenetetrahydrofolate + NADPH ⇌ 5-methyltetrahydrofolate(2-) + NADP(+) in the intracellular. 5-methyltetrahydrofolate:NADP+ oxidoreductase (EC 1.5.1.20, 1.7.99.5), encoded by CKROP_RS03610. KEGG R01224.
- L-methionine zwitterion + (6S)-5,6,7,8-tetrahydrofolate ⇌ homocysteine zwitterion + 5-methyltetrahydrofolate(2-) in the intracellular. 5-Methyltetrahydrofolate:L-homocysteine S-methyltransferase (EC 2.1.1.13, 2.1.1.14), encoded by metH or metE or MetaCyc_GI7D_909_MONOMER. KEGG R00946.
- H(+) + NADH(2-) + (6R)-5,10-methylenetetrahydrofolate ⇌ 5-methyltetrahydrofolate(2-) + NAD(+) in the intracellular. 5-methyltetrahydrofolate:NAD+ oxidoreductase (EC 1.5.1.20), encoded by CKROP_RS03610 or MetaCyc_GI7D_723_MONOMER. KEGG R07168.
- 2 H(+) + 2 reduced ferredoxin + (6R)-5,10-methylenetetrahydrofolate ⇌ 2 oxidized ferredoxin + 5-methyltetrahydrofolate(2-) in the intracellular. 5-methyltetrahydrofolate:ferredoxin oxidoreductase (EC 1.5.7.1), encoded by CKROP_RS03610 or MetaCyc_GI7D_723_MONOMER. KEGG R01217.
- H(+) + 5-methyltetrahydrofolate(2-) + dimethyl sulfide ⇌ trimethylsulfonium + (6S)-5,6,7,8-tetrahydrofolate in the intracellular. Trimethylsulfonium:tetrahydrofolate N-methyltransferase (EC 2.1.1.19), no gene assigned. KEGG R02573.
- H(+) + N(2)-formyl-N(1)-(5-phospho-D-ribosyl)glycinamide(2-) + (6S)-5,6,7,8-tetrahydrofolate ⇌ 10-formyltetrahydrofolate(2-) + N(1)-(5-phospho-D-ribosyl)glycinamide(1-) in the intracellular. 10-Formyltetrahydrofolate:5'-phosphoribosylglycinamide formyltransferase (EC 2.1.2.2), encoded by purN or purT or purH or CKROP_RS03020 or MetaCyc_GI7D_474_MONOMER. KEGG R04325.
- 10-formyltetrahydrofolate(2-) + 5-amino-1-(5-phospho-D-ribosyl)imidazole-4-carboxamide(2-) ⇌ 5-formamido-1-(5-phospho-D-ribosyl)imidazole-4-carboxamide(2-) + (6S)-5,6,7,8-tetrahydrofolate in the intracellular. 10-Formyltetrahydrofolate:5'-phosphoribosyl-5-amino-4-imidazolecarboxamide formyltransferase (EC 2.1.2.3), encoded by purH or purN or CKROP_RS03020 or purT or MetaCyc_GI7D_475_MONOMER. KEGG R04560.
- (6R)-5,10-methylenetetrahydrofolate + H2O + glycine ⇌ L-serine + (6S)-5,6,7,8-tetrahydrofolate in the intracellular. 5,10-Methylenetetrahydrofolate:glycine hydroxymethyltransferase (EC 2.1.2.1), encoded by glyA or gcvT or MetaCyc_GI7D_567_MONOMER. KEGG R00945.
- NH4(+) + dihydrolipoylprotein + (6R)-5,10-methylenetetrahydrofolate ⇌ (6S)-5,6,7,8-tetrahydrofolate + S(8)-aminomethyldihydrolipoylprotein in the intracellular. S-aminomethyldihydrolipoylprotein:(6S)-tetrahydrofolate aminomethyltransferase (ammonia-forming) (EC 2.1.2.10), encoded by gcvT or glyA. KEGG R04125.
- H2O + N(1)-(5-phospho-D-ribosyl)glycinamide(1-) + (6R)-5,10-methenyltetrahydrofolate ⇌ 2 H(+) + N(2)-formyl-N(1)-(5-phospho-D-ribosyl)glycinamide(2-) + (6S)-5,6,7,8-tetrahydrofolate in the intracellular. R04326 (EC 2.1.2.2), encoded by purN or purT. KEGG R04326.
- (6S)-5,6,7,8-tetrahydrofolate + N-formylmethionyl-tRNA(fMet) ⇌ 10-formyltetrahydrofolate(2-) + Met-tRNA(Met) in the intracellular. 10-Formyltetrahydrofolate:L-methionyl-tRNA N-formyltransferase (EC 2.1.2.9), encoded by fmt. KEGG R03940.
- H2O + (6R)-5,10-methenyltetrahydrofolate ⇌ H(+) + 10-formyltetrahydrofolate(2-) in the intracellular. 5,10-Methenyltetrahydrofolate 5-hydrolase (decyclizing) (EC 3.5.4.9, 6.3.4.3), encoded by CKROP_RS07810 or MetaCyc_GI7D_1564_MONOMER. KEGG R01655.
- ATP + formate + (6S)-5,6,7,8-tetrahydrofolate ⇌ 10-formyltetrahydrofolate(2-) + ADP + phosphate in the intracellular. Formate:tetrahydrofolate ligase (ADP-forming) (EC 3.5.4.9, 6.3.4.3), encoded by CKROP_RS03020 or purN or purH or purT or MetaCyc_GI7D_608_MONOMER. KEGG R00943.
- H2O + 10-formyltetrahydrofolate(2-) ⇌ H(+) + formate + (6S)-5,6,7,8-tetrahydrofolate in the intracellular. 10-Formyltetrahydrofolate amidohydrolase (EC 3.5.1.10), no gene assigned. KEGG R00944.
- 2 H(+) + 2 NADH(2-) + folate ⇌ (6S)-5,6,7,8-tetrahydrofolate + 2 NAD(+) in the intracellular. 5,6,7,8-tetrahydrofolate:NAD+ oxidoreductase (EC 1.5.1.3), encoded by CKROP_RS02265. KEGG R00937.
- (6R)-5,10-methylenetetrahydrofolate + NAD(+) ⇌ NADH(2-) + (6R)-5,10-methenyltetrahydrofolate in the intracellular. 5,10-methylenetetrahydrofolate:NAD+ oxidoreductase (EC 1.5.1.15, 1.5.1.5), encoded by CKROP_RS07810 or MetaCyc_GI7D_1564_MONOMER. KEGG R01218.
- (6R)-5,10-methylenetetrahydrofolate + NADP(+) ⇌ (6R)-5,10-methenyltetrahydrofolate + NADPH in the intracellular. 5,10-methylenetetrahydrofolate:NADP+ oxidoreductase (EC 1.5.1.5), encoded by CKROP_RS07810 or MetaCyc_GI7D_1564_MONOMER. KEGG R01220.
- H(+) + ATP + 5-Formyltetrahydrofolate ⇌ H(+) + (6R)-5,10-methenyltetrahydrofolate + ADP + phosphate in the intracellular. 5-Formyltetrahydrofolate cyclo-ligase (ADP-forming) (EC 6.3.3.2), encoded by CKROP_RS10555. KEGG R02301.
- H2O + (6R)-5,10-methenyltetrahydrofolate ⇌ H(+) + 5-Formyltetrahydrofolate in the intracellular. S-Aminomethyldihydrolipoylprotein:(6S)-tetrahydrofolate aminomethyltransferase (ammonia-forming) (EC 2.1.2.10), encoded by gcvT. KEGG R02300.
- 2 H(+) + 2 NADPH + folate ⇌ 2 NADP(+) + (6S)-5,6,7,8-tetrahydrofolate in the intracellular. 5,6,7,8-tetrahydrofolate:NADP+ oxidoreductase (EC 1.5.1.3), encoded by CKROP_RS02265. KEGG R00940.
- D-alanine zwitterion + (6R)-5,10-methylenetetrahydrofolate + H2O ⇌ 2-methylserine zwitterion + (6S)-5,6,7,8-tetrahydrofolate in the intracellular. 5,10-Methylenetetrahydrofolate:D-alanine 2-hydroxymethyltransferase (EC 2.1.2.7), encoded by gcvT or glyA. KEGG R01225.

Subsystem: One carbon pool by folate